consensus_com (YunliEricHsieh/IMIC): Reactions with no subsystem (part 42 of 167)
Organism: an organism or community that the file does not name
47517 reactions and 12005 genes.

- MNXM3 + MNXM1108206 + MNXM90752 => MNXM1 + MNXM11 + MNXM728294 + MNXM730168 in the cytosol_7. MNXR153042_c7, encoded by HLX49_RS06525.
- MNXM1108206 => MNXM974 in the cytosol_7. MNXR96097_c7_r, encoded by HLX49_RS10825.
- MNXM974 => MNXM1108206 in the cytosol_7. MNXR96097_c7, encoded by HLX49_RS10825.
- MNXM1108206 + MNXM737312 => MNXM46 + MNXM696 in the cytosol_7. MNXR147400_c7_r, encoded by HLX49_RS06020 or HLX49_RS10355.
- MNXM20 + MNXM696 => MNXM741173 + MNXM737312 in the cytosol_7. MNXR149850_c7, encoded by HLX49_RS12070.
- MNXM8 + MNXM737312 => MNXM10 + MNXM13 + MNXM153 in the cytosol_7. MNXR146103_c7, encoded by HLX49_RS01430.
- MNXM741173 + MNXM737312 => MNXM20 + MNXM696 in the cytosol_7. MNXR149850_c7_r, encoded by HLX49_RS12070.
- MNXM20 + MNXM279 => MNXM741173 + MNXM1887 in the cytosol_7. MNXR107300_c7, encoded by HLX49_RS02945 or HLX49_RS06010 or HLX49_RS05990 or HLX49_RS06195 or HLX49_RS12535 or HLX49_RS12975 or HLX49_RS14125.
- MNXM741173 + MNXM1887 => MNXM20 + MNXM279 in the cytosol_7. MNXR107300_c7_r, encoded by HLX49_RS02945 or HLX49_RS06010 or HLX49_RS05990 or HLX49_RS06195 or HLX49_RS12535 or HLX49_RS12975 or HLX49_RS14125.
- MNXM20 + MNXM713 => MNXM741173 + MNXM594 in the cytosol_7. MNXR95161_c7, encoded by HLX49_RS06020 or HLX49_RS06915 or HLX49_RS10355 or HLX49_RS12070.
- MNXM741173 + MNXM594 => MNXM20 + MNXM713 in the cytosol_7. MNXR95161_c7_r, encoded by HLX49_RS06020 or HLX49_RS06915 or HLX49_RS10355 or HLX49_RS12070.
- MNXM20 + MNXM1108289 => MNXM741173 + MNXM2484 in the cytosol_7. MNXR147724_c7, encoded by HLX49_RS06020 or HLX49_RS06915 or HLX49_RS10355 or HLX49_RS12070.
- MNXM741173 + MNXM2484 => MNXM20 + MNXM1108289 in the cytosol_7. MNXR147724_c7_r, encoded by HLX49_RS06020 or HLX49_RS06915 or HLX49_RS10355 or HLX49_RS12070.
- MNXM20 + MNXM730546 => MNXM741173 + MNXM10318 in the cytosol_7. MNXR151806_c7, encoded by HLX49_RS06020 or HLX49_RS06915 or HLX49_RS10355 or HLX49_RS12070.
- MNXM741173 + MNXM10318 => MNXM20 + MNXM730546 in the cytosol_7. MNXR151806_c7_r, encoded by HLX49_RS06020 or HLX49_RS06915 or HLX49_RS10355 or HLX49_RS12070.
- MNXM20 + MNXM1152 => MNXM741173 + MNXM1763 in the cytosol_7. MNXR104477_c7, encoded by HLX49_RS07690.
- MNXM741173 + MNXM1763 => MNXM20 + MNXM1152 in the cytosol_7. MNXR104477_c7_r, encoded by HLX49_RS07690.
- MNXM20 + MNXM644 => H2O + MNXM1 + MNXM741173 + MNXM480 in the cytosol_7. MNXR97144_c7, encoded by HLX49_RS06020 or HLX49_RS10355.
- MNXM741173 => MNXM331 in the cytosol_7. MNXR100288_c7_r, encoded by HLX49_RS08575.
- MNXM3 + MNXM331 + MNXM732162 => MNXM1 + MNXM9 + MNXM40333 + MNXM741612 in the cytosol_7. MNXR146663_c7, encoded by HLX49_RS03995.
- MNXM3 + MNXM529 + MNXM741612 => MNXM1 + MNXM9 + MNXM40333 + MNXM1446 in the cytosol_7. MNXR147821_c7, encoded by HLX49_RS03980.
- MNXM3 + MNXM1104679 + MNXM1446 => MNXM1 + MNXM9 + MNXM40333 + MNXM732168 in the cytosol_7. MNXR148841_c7, encoded by HLX49_RS03985.
- MNXM741173 + MNXM404 => MNXM20 + MNXM1106761 in the cytosol_7. MNXR192686_c7_r, encoded by HLX49_RS00920.
- H2O + MNXM8 + MNXM1106761 => MNXM1 + MNXM10 + MNXM729302 + MNXM404 in the cytosol_7. MNXR191144_c7, encoded by HLX49_RS03655 and HLX49_RS13660.
- MNXM29 + MNXM1106761 => H2O + MNXM126241 in the cytosol_7. MNXR191114_c7_r, encoded by HLX49_RS07230 or HLX49_RS00065.
- H2O + MNXM126241 => MNXM29 + MNXM1106761 in the cytosol_7. MNXR191114_c7, encoded by HLX49_RS07230 or HLX49_RS00065.
- MNXM37 + MNXM29 => H2O + MNXM1093059 in the cytosol_7. MNXR154653_c7_r, encoded by HLX49_RS05375.
- H2O + MNXM1093059 => MNXM37 + MNXM29 in the cytosol_7. MNXR154653_c7, encoded by HLX49_RS05375.
- MNXM29 + MNXM392 => MNXM737787 + MNXM69 in the cytosol_7. MNXR104361_c7_r, encoded by HLX49_RS00895.
- MNXM737787 + MNXM69 => MNXM29 + MNXM392 in the cytosol_7. MNXR104361_c7, encoded by HLX49_RS00895.
- MNXM1108206 + MNXM29 => H2O + MNXM731366 in the cytosol_7. MNXR140947_c7_r, encoded by HLX49_RS07230 or HLX49_RS00065.
- H2O + MNXM731366 => MNXM1108206 + MNXM29 in the cytosol_7. MNXR140947_c7, encoded by HLX49_RS07230 or HLX49_RS00065.
- MNXM29 + MNXM741664 => H2O + MNXM739791 in the cytosol_7. MNXR152181_c7_r, encoded by HLX49_RS07230 or HLX49_RS00065.
- H2O + MNXM739791 => MNXM29 + MNXM741664 in the cytosol_7. MNXR152181_c7, encoded by HLX49_RS07230 or HLX49_RS00065.
- MNXM29 + MNXM76 => H2O + MNXM740896 in the cytosol_7. MNXR151487_c7_r, encoded by HLX49_RS07230 or HLX49_RS00065.
- H2O + MNXM740896 => MNXM29 + MNXM76 in the cytosol_7. MNXR151487_c7, encoded by HLX49_RS07230 or HLX49_RS00065.
- MNXM37 + MNXM29 => H2O + MNXM55276 in the cytosol_7. MNXR123351_c7_r, encoded by HLX49_RS07230 or HLX49_RS00065.
- H2O + MNXM55276 => MNXM37 + MNXM29 in the cytosol_7. MNXR123351_c7, encoded by HLX49_RS07230 or HLX49_RS00065.
- MNXM738068 + MNXM29 => H2O + MNXM737701 in the cytosol_7. MNXR137157_c7_r, encoded by HLX49_RS07230 or HLX49_RS00065.
- H2O + MNXM737701 => MNXM738068 + MNXM29 in the cytosol_7. MNXR137157_c7, encoded by HLX49_RS07230 or HLX49_RS00065.
- MNXM738068 + MNXM739517 => MNXM1 + MNXM26 + MNXM729663 in the cytosol_7. MNXR134353_c7, encoded by HLX49_RS09375.
- H2O + MNXM729663 => MNXM159 + MNXM738068 + MNXM729302 in the cytosol_7. MNXR151548_c7, encoded by HLX49_RS00440 or HLX49_RS09375.
- MNXM738068 + MNXM727657 => MNXM1 + MNXM124865 + MNXM1105116 in the cytosol_7. MNXR147877_c7, encoded by HLX49_RS04570 or HLX49_RS08290.
- MNXM738068 + MNXM1103718 + MNXM735771 => 2 MNXM1 + MNXM11 + MNXM1103302 + MNXM730898 in the cytosol_7. MNXR188696_c7, encoded by HLX49_RS11855.
- MNXM3 + MNXM738068 + MNXM735771 => 2 MNXM1 + MNXM11 + MNXM728294 + MNXM730898 in the cytosol_7. MNXR103120_c7, encoded by HLX49_RS11855.
- MNXM738068 + 2 MNXM1102072 + MNXM1020 => 2 MNXM1103313 + MNXM1105732 + 2 MNXM738804 + MNXM304 in the cytosol_7. MNXR174220_c7, encoded by HLX49_RS11035.
- MNXM738068 + MNXM739517 => MNXM1 + MNXM26 + MNXM319 in the cytosol_7. MNXR152931_c7, encoded by HLX49_RS09375.
- H2O + MNXM319 => MNXM23 + MNXM729302 + MNXM123 in the cytosol_7. MNXR96469_c7, encoded by HLX49_RS06915.
- MNXM123 + MNXM726753 => MNXM1 + 2 MNXM738804 in the cytosol_7. MNXR145178_c7, encoded by HLX49_RS02000.
- MNXM123 => MNXM1 + MNXM124865 + MNXM1454 in the cytosol_7. MNXR112153_c7, encoded by HLX49_RS00440 or HLX49_RS09375.
- MNXM738068 + MNXM820 => MNXM1 + MNXM25 + MNXM729663 in the cytosol_7. MNXR147683_c7_r, encoded by HLX49_RS09375.
- H2O + MNXM729663 => MNXM23 + MNXM729302 + MNXM123 in the cytosol_7. MNXR151505_c7, encoded by HLX49_RS00440 or HLX49_RS06915 or HLX49_RS09375.
- H2O + MNXM37 => MNXM741173 + MNXM729302 in the cytosol_7. MNXR100030_c7, encoded by HLX49_RS00630 or HLX49_RS00635 or HLX49_RS05955 or (HLX49_RS14350 and HLX49_RS14355).
- MNXM741173 + MNXM263 => MNXM20 + MNXM268 in the cytosol_7. MNXR95160_c7_r, no gene assigned.
- MNXM3 + MNXM20 + MNXM60 => MNXM1 + MNXM9 + MNXM40333 + MNXM1093495 in the cytosol_7. MNXR111772_c7, encoded by HLX49_RS03865 and HLX49_RS16320.
- MNXM20 + MNXM733010 => MNXM741173 + MNXM1106168 in the cytosol_7. MNXR148083_c7, encoded by HLX49_RS06020 or HLX49_RS06915 or HLX49_RS10355 or HLX49_RS12070.
- MNXM741173 + MNXM1106168 => MNXM20 + MNXM733010 in the cytosol_7. MNXR148083_c7_r, encoded by HLX49_RS06020 or HLX49_RS06915 or HLX49_RS10355 or HLX49_RS12070.
- MNXM20 + MNXM2224 => MNXM741173 + MNXM2225 in the cytosol_7. MNXR110239_c7_r, encoded by HLX49_RS02595.
- MNXM741173 + MNXM162546 => H2O + MNXM734248 in the cytosol_7. MNXR100134_c7_r, encoded by HLX49_RS04190.
- H2O + MNXM734248 => MNXM741173 + MNXM162546 in the cytosol_7. MNXR100134_c7, encoded by HLX49_RS04190.
- MNXM162546 + MNXM2091 => MNXM734248 + MNXM735848 in the cytosol_7. MNXR148422_c7_r, encoded by HLX49_RS04190.
- MNXM734248 + MNXM735848 => MNXM162546 + MNXM2091 in the cytosol_7. MNXR148422_c7, encoded by HLX49_RS04190.
- MNXM20 + MNXM840 => MNXM741173 + MNXM361 in the cytosol_7. MNXR97074_c7_r, encoded by HLX49_RS03675 or HLX49_RS10335 or HLX49_RS12215.
- MNXM37 + MNXM1408 => MNXM1 + MNXM741173 + MNXM1103365 + MNXM1422 in the cytosol_7. MNXR188249_c7, encoded by HLX49_RS10695 or (HLX49_RS10685 and HLX49_RS10695).
- MNXM1422 => H2O + MNXM1456 in the cytosol_7. MNXR100813_c7, encoded by HLX49_RS10680.
- MNXM3 + MNXM37 + MNXM71 => MNXM1 + MNXM11 + MNXM728294 + MNXM741207 in the cytosol_7. MNXR145063_c7, no gene assigned.
- H2O + MNXM3 + MNXM37 + MNXM6955 => 3 MNXM1 + MNXM11 + MNXM728294 + MNXM741173 + MNXM5574 in the cytosol_7. MNXR95107_c7, encoded by HLX49_RS02355.
- MNXM37 + MNXM145 + MNXM739946 => 3 H2O + MNXM1 + MNXM9 + MNXM741173 + MNXM161 in the cytosol_7. MNXR146193_c7, encoded by HLX49_RS14350 or HLX49_RS14355.
- MNXM76 => MNXM729302 + MNXM505 in the cytosol_7. MNXR106661_c7, encoded by HLX49_RS00825.
- MNXM3 + MNXM76 + MNXM90668 => MNXM1 + MNXM11 + MNXM728294 + MNXM741216 in the cytosol_7. MNXR146618_c7, encoded by HLX49_RS09405.
- MNXM741664 => MNXM729302 + MNXM736095 in the cytosol_7. MNXR106649_c7, encoded by HLX49_RS00825.
- MNXM736095 + MNXM3766 => MNXM726662 + MNXM987 in the cytosol_7. MNXR111381_c7_r, no gene assigned.
- MNXM726662 + MNXM987 => MNXM736095 + MNXM3766 in the cytosol_7. MNXR111381_c7, no gene assigned.
- MNXM3 + MNXM741664 + MNXM90753 => MNXM1 + MNXM11 + MNXM728294 + MNXM741197 in the cytosol_7. MNXR146001_c7, encoded by HLX49_RS08455 and HLX49_RS08460.
- MNXM392 => MNXM475 in the cytosol_7. MNXR100692_c7, no gene assigned.
- MNXM475 => MNXM392 in the cytosol_7. MNXR100692_c7_r, no gene assigned.
- MNXM737787 + MNXM736316 => MNXM1 + MNXM1103302 + MNXM7660 in the cytosol_7. MNXR103270_c7, encoded by HLX49_RS14610.
- MNXM737787 => MNXM23 + MNXM729302 in the cytosol_7. MNXR146410_c7, encoded by HLX49_RS00225 or (HLX49_RS11205 and HLX49_RS11200) or (HLX49_RS11785 and HLX49_RS11780).
- MNXM737787 + MNXM735090 => H2O + MNXM741553 in the cytosol_7. MNXR146597_c7, encoded by HLX49_RS10105 or HLX49_RS11695 or HLX49_RS14175 or (HLX49_RS10105 and HLX49_RS14175) or (HLX49_RS14175 and HLX49_RS14170).
- MNXM735438 + MNXM741553 => MNXM727853 in the cytosol_7. MNXR146593_c7, encoded by HLX49_RS06040.
- H2O + MNXM727853 => MNXM1 + MNXM1105732 + MNXM2265 in the cytosol_7. MNXR108539_c7, encoded by HLX49_RS06030.
- MNXM3 + MNXM741553 + MNXM90755 => MNXM1 + MNXM11 + MNXM728294 + MNXM741203 in the cytosol_7. MNXR146604_c7, encoded by HLX49_RS07795.
- H2O + MNXM741553 => MNXM737787 + MNXM1093234 in the cytosol_7. MNXR163091_c7_r, encoded by HLX49_RS14175.
- MNXM737787 + MNXM1093234 => H2O + MNXM741553 in the cytosol_7. MNXR163091_c7, encoded by HLX49_RS14175.
- MNXM737787 => MNXM694 in the cytosol_7. MNXR104348_c7, encoded by HLX49_RS00225.
- MNXM694 => MNXM737787 in the cytosol_7. MNXR104348_c7_r, encoded by HLX49_RS00225.
- MNXM737787 => H2O + MNXM734499 in the cytosol_7. MNXR104344_c7, encoded by HLX49_RS00225 and HLX49_RS11205 or HLX49_RS11185 or HLX49_RS11780 and HLX49_RS11190 or HLX49_RS11785.
- H2O + MNXM734499 => MNXM23 + MNXM729302 in the cytosol_7. MNXR94778_c7, encoded by HLX49_RS00225 and HLX49_RS11205 or HLX49_RS11185 or HLX49_RS11780 and HLX49_RS11190 or HLX49_RS11785.
- H2O + MNXM734499 => MNXM737787 in the cytosol_7. MNXR104344_c7_r, encoded by HLX49_RS00225 and HLX49_RS11205 or HLX49_RS11185 or HLX49_RS11780 and HLX49_RS11190 or HLX49_RS11785.
- MNXM737787 + MNXM730763 => H2O + MNXM741553 + MNXM739946 in the cytosol_7. MNXR146414_c7, encoded by HLX49_RS14175 and HLX49_RS14170.
- MNXM75 + MNXM739946 => MNXM732594 in the cytosol_7. MNXR153401_c7_r, encoded by HLX49_RS09145.
- MNXM732594 => MNXM75 + MNXM739946 in the cytosol_7. MNXR153401_c7, encoded by HLX49_RS09145.
- MNXM77 + MNXM739946 => MNXM1106095 in the cytosol_7. MNXR153519_c7_r, encoded by HLX49_RS10900.
- MNXM77 + MNXM739946 => MNXM1103932 in the cytosol_7. MNXR146532_c7_r, encoded by HLX49_RS02965 and HLX49_RS09530 or HLX49_RS10880 or HLX49_RS16255.
- MNXM735090 + MNXM739946 => MNXM730763 in the cytosol_7. MNXR151536_c7_r, encoded by HLX49_RS14175 and HLX49_RS14170.
- MNXM730763 => MNXM739945 + MNXM735090 in the cytosol_7. MNXR151535_c7, encoded by HLX49_RS10105 or HLX49_RS11695 or HLX49_RS14170 or (HLX49_RS10105 and HLX49_RS14175).
- MNXM739945 => MNXM77 in the cytosol_7. MNXR146573_c7_r, encoded by HLX49_RS07400 or HLX49_RS14450.
- MNXM77 => MNXM739946 in the cytosol_7. MNXR146574_c7_r, encoded by HLX49_RS14450.
- MNXM739946 + MNXM1108350 => MNXM256 + MNXM186 in the cytosol_7. MNXR110598_c7_r, encoded by HLX49_RS14090 or HLX49_RS15510.
- MNXM75 + MNXM77 => MNXM1100295 in the cytosol_7. MNXR182851_c7_r, encoded by HLX49_RS03375.
- MNXM1100295 => MNXM5554 in the cytosol_7. MNXR182850_c7_r, no gene assigned.
- MNXM730763 => MNXM739945 + MNXM1093234 in the cytosol_7. MNXR163092_c7, encoded by HLX49_RS14175.
- MNXM730763 => MNXM735090 + MNXM739946 in the cytosol_7. MNXR151536_c7, encoded by HLX49_RS14175 and HLX49_RS14170.
- MNXM732594 => MNXM1108138 in the cytosol_7. MNXR146101_c7_r, encoded by HLX49_RS01170.
- MNXM3 + MNXM737787 + MNXM91028 => 2 MNXM1 + MNXM11 + MNXM728294 + MNXM741353 in the cytosol_7. MNXR146418_c7, encoded by HLX49_RS14360.
- MNXM737787 + MNXM1103753 => H2O + MNXM29 + MNXM1103747 in the cytosol_7. MNXR112540_c7, encoded by HLX49_RS09620.
- MNXM737787 + MNXM8380 => 2 MNXM1 + MNXM1103302 + MNXM11395 in the cytosol_7. MNXR136227_c7, encoded by HLX49_RS14610.
- MNXM737787 + MNXM8382 => 2 MNXM1 + MNXM1103302 + MNXM11399 in the cytosol_7. MNXR136224_c7, encoded by HLX49_RS14610.
- MNXM737787 + MNXM736330 => 2 MNXM1 + MNXM1103302 + MNXM92581 in the cytosol_7. MNXR135986_c7, encoded by HLX49_RS14610.
- MNXM737787 + MNXM736318 => 2 MNXM1 + MNXM1103302 + MNXM92576 in the cytosol_7. MNXR135988_c7, encoded by HLX49_RS14610.
- MNXM737787 + MNXM8378 => 2 MNXM1 + MNXM1103302 + MNXM11361 in the cytosol_7. MNXR136226_c7, encoded by HLX49_RS14610.
- MNXM737787 + MNXM8377 => 2 MNXM1 + MNXM1103302 + MNXM11359 in the cytosol_7. MNXR136223_c7, encoded by HLX49_RS14610.
- MNXM737787 + MNXM736454 => 2 MNXM1 + MNXM1103302 + MNXM740002 in the cytosol_7. MNXR146162_c7, encoded by HLX49_RS14610.
- MNXM737787 + MNXM4507 => 2 MNXM1 + MNXM1103302 + MNXM92575 in the cytosol_7. MNXR135985_c7, encoded by HLX49_RS14610.
- MNXM737787 + MNXM8381 => 2 MNXM1 + MNXM1103302 + MNXM11397 in the cytosol_7. MNXR136225_c7, encoded by HLX49_RS14610.
- MNXM737787 + MNXM8379 => 2 MNXM1 + MNXM1103302 + MNXM11393 in the cytosol_7. MNXR136222_c7, encoded by HLX49_RS14610.
- MNXM737787 + MNXM736321 => 2 MNXM1 + MNXM1103302 + MNXM92578 in the cytosol_7. MNXR135989_c7, encoded by HLX49_RS14610.
- MNXM737787 + MNXM736327 => 2 MNXM1 + MNXM1103302 + MNXM92580 in the cytosol_7. MNXR135987_c7, encoded by HLX49_RS14610.
- MNXM737787 + MNXM734067 => 2 MNXM1 + MNXM1103302 + MNXM734049 in the cytosol_7. MNXR146160_c7, encoded by HLX49_RS14610.
- MNXM735438 + MNXM730546 => MNXM5015 in the cytosol_7. MNXR151810_c7, encoded by HLX49_RS06040.
- MNXM3 + MNXM727604 => MNXM40333 + MNXM1108073 in the cytosol_7. MNXR191159_c7, encoded by HLX49_RS14455.
- H2O + MNXM1108073 => MNXM1 + MNXM9 + MNXM727604 in the cytosol_7. MNXR95410_c7, encoded by HLX49_RS14890.
- MNXM8 + MNXM727604 => MNXM1 + MNXM10 + MNXM541 in the cytosol_7. MNXR102527_c7, encoded by HLX49_RS00900.
- MNXM727604 => MNXM275 in the cytosol_7. MNXR102547_c7_r, encoded by HLX49_RS05470 or HLX49_RS14445.
- MNXM275 => H2O + MNXM73 in the cytosol_7. MNXR97932_c7, encoded by HLX49_RS14440.
- H2O + MNXM73 => MNXM275 in the cytosol_7. MNXR97932_c7_r, encoded by HLX49_RS14440.
- MNXM275 => MNXM727604 in the cytosol_7. MNXR102547_c7, encoded by HLX49_RS05470 or HLX49_RS14445.
- MNXM3 + MNXM734864 => MNXM1 + MNXM40333 + MNXM735771 in the cytosol_7. MNXR103050_c7, encoded by HLX49_RS04585.
- MNXM3 + MNXM419 => MNXM1 + MNXM40333 + MNXM454 in the cytosol_7. MNXR103362_c7, no gene assigned.
- H2O + MNXM454 => MNXM9 + MNXM419 in the cytosol_7. MNXR102440_c7, encoded by HLX49_RS07735 or HLX49_RS12165 or HLX49_RS14005.
- MNXM3 + MNXM602 => MNXM1 + MNXM40333 + MNXM1265 in the cytosol_7. MNXR104379_c7, encoded by HLX49_RS14495.
- MNXM3 + MNXM662 => MNXM40333 + MNXM256 in the cytosol_7. MNXR104907_c7, encoded by HLX49_RS14935.
- MNXM3 + MNXM529 + MNXM741611 => MNXM1 + MNXM9 + MNXM40333 + MNXM1446 in the cytosol_7. MNXR105013_c7, encoded by HLX49_RS03980.
- MNXM3 + MNXM234 => MNXM40333 + MNXM572 in the cytosol_7. MNXR105160_c7, encoded by HLX49_RS05135.
- MNXM3 + MNXM56896 => MNXM40333 + MNXM92861 in the cytosol_7. MNXR106405_c7, no gene assigned.
- MNXM3 + MNXM735704 => MNXM40333 + MNXM729018 in the cytosol_7. MNXR146894_c7, no gene assigned.
- MNXM704 + MNXM729018 => MNXM1 + MNXM266 + MNXM735704 in the cytosol_7. MNXR147616_c7, encoded by HLX49_RS14400.
- H2O + MNXM266 => MNXM9 + MNXM704 in the cytosol_7. MNXR102033_c7, encoded by HLX49_RS02890 or HLX49_RS12730.
- MNXM3 + MNXM729613 => MNXM1 + MNXM40333 + MNXM1107898 in the cytosol_7. MNXR106668_c7, encoded by HLX49_RS00060.
- MNXM3 + MNXM729613 => MNXM1 + MNXM40333 + MNXM1104787 in the cytosol_7. MNXR145338_c7, no gene assigned.
- MNXM1104787 => MNXM435 + MNXM77 in the cytosol_7. MNXR191073_c7, encoded by HLX49_RS02965 or HLX49_RS09530 or HLX49_RS10880.
- MNXM3 + MNXM435 => MNXM1 + MNXM40333 + MNXM739946 in the cytosol_7. MNXR146589_c7, encoded by HLX49_RS04155.
- MNXM3 + MNXM90 => MNXM1 + MNXM40333 + MNXM229 in the cytosol_7. MNXR96702_c7, encoded by HLX49_RS09825.
- MNXM3 + MNXM742 => MNXM40333 + MNXM138 in the cytosol_7. MNXR106966_c7, encoded by HLX49_RS11105 or HLX49_RS15210.
- MNXM3 + MNXM731177 => MNXM1 + MNXM40333 + MNXM732594 in the cytosol_7. MNXR151239_c7, encoded by HLX49_RS14680.
- MNXM3 + MNXM727034 => MNXM1 + MNXM40333 + MNXM373 in the cytosol_7. MNXR95885_c7, encoded by HLX49_RS04585.
- MNXM3 + MNXM1106099 => MNXM40333 + MNXM1101891 in the cytosol_7. MNXR148381_c7, no gene assigned.
- MNXM3 + MNXM1102163 => MNXM1 + MNXM40333 + MNXM731882 in the cytosol_7. MNXR190058_c7, encoded by HLX49_RS02955.
- MNXM3 + MNXM3059 => MNXM1 + MNXM40333 + MNXM730898 in the cytosol_7. MNXR95866_c7, encoded by HLX49_RS04585.
- H2O + MNXM3 + MNXM1676 => MNXM1 + MNXM11 + MNXM9 + MNXM1104411 in the cytosol_7. MNXR188840_c7, encoded by HLX49_RS06760.
- MNXM3 + MNXM1103323 => MNXM1 + MNXM40333 + MNXM1103360 in the cytosol_7. MNXR190609_c7, encoded by HLX49_RS05475.
- MNXM3 + MNXM2282 => MNXM1 + MNXM11 + MNXM1103323 in the cytosol_7. MNXR188836_c7, encoded by HLX49_RS05485 or HLX49_RS11920.
- H2O + MNXM3 + MNXM90960 + MNXM726058 => 5 MNXM1 + MNXM9 + MNXM40333 + MNXM741311 in the cytosol_7. MNXR151668_c7, encoded by HLX49_RS02340 and HLX49_RS03395.
- MNXM3 + MNXM734512 => MNXM40333 + MNXM6057 in the cytosol_7. MNXR149349_c7, encoded by HLX49_RS14400.
- MNXM3 + MNXM60 + MNXM1105983 => MNXM1 + MNXM9 + MNXM40333 + MNXM737371 in the cytosol_7. MNXR134814_c7, encoded by HLX49_RS02415.
- MNXM737371 => MNXM728322 in the cytosol_7. MNXR95645_c7_r, encoded by HLX49_RS02410.
- MNXM728322 => MNXM737371 in the cytosol_7. MNXR95645_c7, encoded by HLX49_RS02410.
- MNXM3 + MNXM1107769 + MNXM90878 => MNXM1 + MNXM11 + MNXM728294 + MNXM741222 in the cytosol_7. MNXR145213_c7, encoded by HLX49_RS06530.
- MNXM3 + MNXM142 + MNXM90883 => 2 MNXM1 + MNXM11 + MNXM728294 + MNXM741236 in the cytosol_7. MNXR146548_c7, encoded by HLX49_RS03730 or HLX49_RS05195.
- MNXM3 + MNXM735438 + MNXM3700 => 2 MNXM1 + MNXM11 + MNXM728294 + MNXM13 + MNXM735575 + MNXM162292 in the cytosol_7. MNXR148523_c7, encoded by HLX49_RS09750.
- MNXM3 + MNXM93335 => MNXM40333 + MNXM93334 in the cytosol_7. MNXR135312_c7, encoded by HLX49_RS01375.
- MNXM3 + MNXM60 + MNXM96075 => MNXM1 + MNXM9 + MNXM40333 + MNXM738259 in the cytosol_7. MNXR153113_c7, encoded by HLX49_RS03865 or HLX49_RS16320.
- MNXM3 + MNXM729132 => MNXM11 + MNXM732889 in the cytosol_7. MNXR145439_c7, encoded by HLX49_RS07615.
- MNXM732889 + MNXM91491 => 2 MNXM1 + MNXM728294 + MNXM741254 in the cytosol_7. MNXR150070_c7, encoded by HLX49_RS07615.
- MNXM3 + MNXM4939 => MNXM40333 + MNXM90509 in the cytosol_7. MNXR97091_c7, encoded by HLX49_RS02535.
- MNXM3 + MNXM2902 => MNXM40333 + MNXM737416 in the cytosol_7. MNXR135766_c7, encoded by HLX49_RS02535.
- MNXM3 + MNXM4940 => MNXM40333 + MNXM90512 in the cytosol_7. MNXR97093_c7, encoded by HLX49_RS02535.
- MNXM1103718 + MNXM90512 => MNXM1 + MNXM11 + MNXM736327 in the cytosol_7. MNXR153305_c7, encoded by HLX49_RS05150.
- MNXM66 + MNXM736327 => MNXM1103302 + MNXM5271 in the cytosol_7. MNXR135939_c7, encoded by HLX49_RS16445.
- H2O + MNXM5271 => MNXM1 + MNXM9 + MNXM145918 in the cytosol_7. MNXR135935_c7, no gene assigned.
- MNXM3 + MNXM3132 => MNXM40333 + MNXM731669 in the cytosol_7. MNXR135768_c7, encoded by HLX49_RS02535.
- MNXM1103718 + MNXM731669 => MNXM1 + MNXM11 + MNXM734067 in the cytosol_7. MNXR153306_c7, encoded by HLX49_RS05150.
- MNXM66 + MNXM734067 => MNXM1103302 + MNXM734046 in the cytosol_7. MNXR145989_c7, encoded by HLX49_RS16445.
- H2O + MNXM734046 => MNXM1 + MNXM9 + MNXM734043 in the cytosol_7. MNXR145981_c7, no gene assigned.
- MNXM8 + MNXM1103553 => MNXM1 + MNXM5 + MNXM1103285 in the cytosol_7. MNXR188483_c7, encoded by HLX49_RS10270.
- MNXM8 + MNXM1277 => MNXM1 + MNXM10 + MNXM1024 in the cytosol_7. MNXR100066_c7, encoded by HLX49_RS16735.
- MNXM8 + MNXM739347 => MNXM1 + MNXM10 + MNXM740870 in the cytosol_7. MNXR146426_c7, encoded by HLX49_RS05495.
- MNXM726711 + MNXM740870 => 2 MNXM1 + MNXM1104857 in the cytosol_7. MNXR146432_c7, encoded by HLX49_RS05500.
- MNXM8 + 2 MNXM490899 => MNXM1 + MNXM10 + MNXM729383 in the cytosol_7. MNXR100097_c7, encoded by HLX49_RS16735.
- MNXM729383 + MNXM727373 => 2 MNXM490899 + MNXM727363 in the cytosol_7. MNXR145133_c7, no gene assigned.
- 2 MNXM490899 + MNXM730648 => H2O + MNXM729383 + MNXM739655 in the cytosol_7. MNXR142118_c7, encoded by HLX49_RS15415.
- MNXM729383 + MNXM18682 => 2 MNXM490899 + MNXM6293 in the cytosol_7. MNXR135185_c7_r, no gene assigned.
- 2 MNXM490899 + MNXM730447 => H2O + MNXM729383 + MNXM2059 in the cytosol_7. MNXR110746_c7, encoded by HLX49_RS15415.
- MNXM729383 + MNXM741339 => 2 MNXM490899 + MNXM729081 in the cytosol_7. MNXR145127_c7_r, no gene assigned.
- MNXM490899 + MNXM381 => MNXM683 + MNXM730665 in the cytosol_7. MNXR147201_c7, encoded by HLX49_RS04190.
- MNXM683 + MNXM730665 => MNXM490899 + MNXM381 in the cytosol_7. MNXR147201_c7_r, encoded by HLX49_RS04190.
- 2 MNXM490899 + MNXM6293 => MNXM729383 + MNXM18682 in the cytosol_7. MNXR135185_c7, no gene assigned.
- 2 MNXM490899 + MNXM729081 => MNXM729383 + MNXM741339 in the cytosol_7. MNXR145127_c7, no gene assigned.
- MNXM1104555 + MNXM741339 => MNXM1 + MNXM1103458 + MNXM726339 + MNXM729081 in the cytosol_7. MNXR145908_c7, encoded by HLX49_RS05520.
- MNXM736417 + MNXM490899 => MNXM726277 in the cytosol_7. MNXR146810_c7, no gene assigned.
- MNXM726277 => MNXM736417 + MNXM490899 in the cytosol_7. MNXR146810_c7_r, no gene assigned.
- 2 MNXM490899 + MNXM727363 => MNXM729383 + MNXM727373 in the cytosol_7. MNXR145133_c7_r, no gene assigned.
- MNXM8 + MNXM738702 => MNXM10 + MNXM5 in the cytosol_7. MNXR101898_c7, encoded by HLX49_RS13670 or HLX49_RS16735.
- MNXM8 + MNXM89661 => MNXM10 + MNXM20 + MNXM13 in the cytosol_7. MNXR100782_c7, encoded by HLX49_RS05270.
- MNXM8 + MNXM736685 => MNXM1 + MNXM10 + MNXM729613 in the cytosol_7. MNXR146382_c7, encoded by HLX49_RS06380 or HLX49_RS08325.
- MNXM8 + MNXM725944 => MNXM10 + MNXM13 + MNXM159 in the cytosol_7. MNXR106779_c7, encoded by HLX49_RS00210.
- H2O + MNXM8 + MNXM735455 => 2 MNXM1 + MNXM10 + MNXM1107769 in the cytosol_7. MNXR147168_c7, encoded by HLX49_RS10675.
- MNXM8 + MNXM732052 => MNXM1 + MNXM10 + MNXM392 in the cytosol_7. MNXR100325_c7, encoded by HLX49_RS11605.
- MNXM8 + MNXM252 => MNXM1 + MNXM10 + MNXM235 in the cytosol_7. MNXR97424_c7, encoded by HLX49_RS16845.
- MNXM8 + MNXM684 => 2 MNXM1 + MNXM10 + MNXM911 in the cytosol_7. MNXR94712_c7, encoded by HLX49_RS00700.
- 2 H2O + MNXM8 + MNXM1105901 => 3 MNXM1 + MNXM10 + MNXM1107695 in the cytosol_7. MNXR145020_c7, encoded by HLX49_RS01000 or HLX49_RS00770 or HLX49_RS00710 or HLX49_RS02945 or HLX49_RS06010 or HLX49_RS05990 or HLX49_RS06195 or HLX49_RS12535 or HLX49_RS12975 or HLX49_RS14125 or HLX49_RS14525.
- H2O + MNXM8 + MNXM741240 => 2 MNXM1 + MNXM10 + MNXM268 in the cytosol_7. MNXR151529_c7, encoded by HLX49_RS06010.
- H2O + MNXM8 + MNXM940 => 2 MNXM1 + MNXM10 + MNXM738927 in the cytosol_7. MNXR104876_c7, encoded by HLX49_RS01000 or HLX49_RS00770 or HLX49_RS00710 or HLX49_RS02945 or HLX49_RS06010 or HLX49_RS05990 or HLX49_RS06195 or HLX49_RS12535 or HLX49_RS12975 or HLX49_RS14125 or HLX49_RS14525.
- MNXM8 + MNXM736064 => 2 MNXM1 + MNXM10 + MNXM848 in the cytosol_7. MNXR100698_c7, encoded by HLX49_RS14395.
- MNXM8 + MNXM988 => MNXM1 + MNXM10 + MNXM153 in the cytosol_7. MNXR94842_c7, encoded by HLX49_RS10180 or HLX49_RS10190.
- H2O + MNXM8 + MNXM2992 => 2 MNXM1 + MNXM10 + MNXM1103496 in the cytosol_7. MNXR109412_c7, encoded by HLX49_RS01000 or HLX49_RS00770 or HLX49_RS00710 or HLX49_RS02945 or HLX49_RS06010 or HLX49_RS05990 or HLX49_RS06195 or HLX49_RS12535 or HLX49_RS12975 or HLX49_RS14125.
- H2O + MNXM8 + MNXM754 => 2 MNXM1 + MNXM10 + MNXM982 in the cytosol_7. MNXR105208_c7, encoded by HLX49_RS05990 or HLX49_RS14525.
- H2O + MNXM8 + MNXM858 => 2 MNXM1 + MNXM10 + MNXM573 in the cytosol_7. MNXR96813_c7, encoded by HLX49_RS16110.
- MNXM8 + MNXM5666 => 2 MNXM1 + MNXM10 + MNXM3108 in the cytosol_7. MNXR110812_c7, encoded by HLX49_RS01000 or HLX49_RS02945 or HLX49_RS06010 or HLX49_RS05990 or HLX49_RS06195 or HLX49_RS12535 or HLX49_RS12975 or HLX49_RS14125 or HLX49_RS14525.
- MNXM8 + MNXM741109 => MNXM10 + MNXM13 + MNXM404 in the cytosol_7. MNXR113436_c7, encoded by HLX49_RS00210.
- H2O + MNXM8 + MNXM1745 => 2 MNXM1 + MNXM10 + MNXM728089 in the cytosol_7. MNXR152949_c7, encoded by HLX49_RS16110 and HLX49_RS12975 and HLX49_RS06195 and HLX49_RS14525.
- H2O + MNXM8 + MNXM728337 => MNXM1 + MNXM10 + MNXM1103447 + MNXM729302 in the cytosol_7. MNXR189125_c7, encoded by HLX49_RS03655 and HLX49_RS13660.
- MNXM8 + MNXM89612 => MNXM1 + MNXM10 + MNXM435 in the cytosol_7. MNXR95709_c7_r, encoded by HLX49_RS06735 or HLX49_RS07480 or HLX49_RS10085 or HLX49_RS12950 or HLX49_RS12975 or HLX49_RS13170.
- MNXM738283 => H2O + cpd90019 in the cytosol_7. rxn90109_c7, no gene assigned.
- H2O + MNXM1103553 => MNXM1 + MNXM9 + MNXM1103285 in the cytosol_7. MNXR188537_c7, encoded by HLX49_RS05645 or HLX49_RS10755 or HLX49_RS15090 or HLX49_RS15710 or HLX49_RS16890.
- H2O + MNXM1103553 => MNXM1 + MNXM11 + MNXM1101285 in the cytosol_7. MNXR188543_c7, encoded by HLX49_RS09280 or HLX49_RS15980.
- MNXM741334 + MNXM1103553 => H2O + MNXM729076 + MNXM344 in the cytosol_7. MNXR146342_c7, encoded by HLX49_RS03785 or HLX49_RS10080 or HLX49_RS15045.
- MNXM1104207 + MNXM344 => MNXM1 + MNXM1103302 + MNXM436 in the cytosol_7. MNXR190904_c7, encoded by HLX49_RS06440.
- MNXM1103104 + MNXM1103553 => MNXM1 + MNXM1103285 + MNXM1104823 in the cytosol_7. MNXR188988_c7, encoded by HLX49_RS06440.
- H2O + MNXM1103553 => MNXM1 + MNXM1103590 in the cytosol_7. MNXR189537_c7, encoded by HLX49_RS08210.
- 3 H2O + MNXM1103553 => 2 MNXM1 + 2 MNXM9 + MNXM2470 in the cytosol_7. MNXR110978_c7, encoded by HLX49_RS08210.
- MNXM1103553 + MNXM92760 => MNXM1 + MNXM11 + MNXM92324 in the cytosol_7. MNXR108458_c7, encoded by HLX49_RS01740 or HLX49_RS16955.
- MNXM741334 + MNXM1103553 => H2O + MNXM344 + MNXM729079 in the cytosol_7. MNXR146345_c7, encoded by HLX49_RS03790.
- MNXM1102072 + MNXM1103553 + MNXM36 => MNXM1 + MNXM1103313 + MNXM738804 + MNXM1100966 + MNXM8975 in the cytosol_7. MNXR122271_c7, encoded by HLX49_RS00600.
- MNXM741334 + MNXM1103718 => H2O + MNXM729076 + MNXM360 in the cytosol_7. MNXR146346_c7, encoded by HLX49_RS03785 or HLX49_RS10080 or HLX49_RS15045.
- MNXM1103104 + MNXM360 => MNXM1 + MNXM1104823 + MNXM411 in the cytosol_7. MNXR190896_c7, encoded by HLX49_RS06440.
- MNXM1104207 + MNXM360 => MNXM1 + MNXM1103302 + MNXM411 in the cytosol_7. MNXR190894_c7, encoded by HLX49_RS06440.
- MNXM741334 + MNXM1101474 => H2O + MNXM729076 + MNXM452 in the cytosol_7. MNXR146350_c7, encoded by HLX49_RS03785 or HLX49_RS10080 or HLX49_RS15045.
- MNXM1104207 + MNXM452 => MNXM1 + MNXM1103302 + MNXM572 in the cytosol_7. MNXR190952_c7, encoded by HLX49_RS06440.
- MNXM741334 + MNXM1104555 => MNXM1 + MNXM1103458 + MNXM726339 + MNXM729079 in the cytosol_7. MNXR145906_c7, encoded by HLX49_RS05520.
- MNXM1094289 + MNXM418 + MNXM741334 => MNXM1 + MNXM26 + MNXM726339 + MNXM738068 + MNXM729079 in the cytosol_7. MNXR152929_c7, encoded by HLX49_RS00440 or HLX49_RS04570 or HLX49_RS08290.
- MNXM741334 + MNXM1103718 => H2O + MNXM360 + MNXM729079 in the cytosol_7. MNXR146349_c7, encoded by HLX49_RS03790.
- MNXM1094289 + MNXM741334 + MNXM739517 => MNXM1 + MNXM26 + MNXM726339 + MNXM123 + MNXM729079 in the cytosol_7. MNXR152914_c7, encoded by HLX49_RS00440.
- MNXM741334 + MNXM1103086 => MNXM1 + MNXM728294 + MNXM726339 + MNXM729079 in the cytosol_7. MNXR153002_c7, encoded by HLX49_RS05520.
- MNXM741334 + MNXM1101474 => H2O + MNXM452 + MNXM729079 in the cytosol_7. MNXR146352_c7, encoded by HLX49_RS03790.
- MNXM3 + MNXM741334 => H2O + MNXM286 + MNXM729079 in the cytosol_7. MNXR146341_c7, encoded by HLX49_RS03790.
- MNXM741334 + MNXM2245 => H2O + MNXM738804 + MNXM729079 in the cytosol_7. MNXR151718_c7_r, encoded by HLX49_RS05450.
- MNXM732620 + MNXM916 => H2O + MNXM13 + MNXM792 in the cytosol_7. MNXR122198_c7, no gene assigned.
- MNXM1277 + MNXM1104535 => MNXM727276 + MNXM730790 in the cytosol_7. MNXR153366_c7, encoded by HLX49_RS16740.
- MNXM1104531 + MNXM1277 => MNXM727276 + MNXM740145 in the cytosol_7. MNXR153363_c7, encoded by HLX49_RS16740.
- MNXM1106160 + MNXM740696 => MNXM1 + MNXM727276 + MNXM728536 in the cytosol_7. MNXR150904_c7_r, encoded by HLX49_RS09745 and HLX49_RS11760.
- MNXM728536 + MNXM731940 => MNXM13 + MNXM740696 + MNXM10116 in the cytosol_7. MNXR134955_c7, encoded by HLX49_RS07780 and HLX49_RS16155.
- MNXM1102072 + MNXM35431 => MNXM1 + MNXM1102167 + MNXM1106873 in the cytosol_7. MNXR153385_c7, encoded by HLX49_RS16280.
- MNXM66 + MNXM736330 => MNXM1103302 + MNXM5272 in the cytosol_7. MNXR135938_c7, encoded by HLX49_RS16445.
- H2O + MNXM5272 => MNXM1 + MNXM9 + MNXM145672 in the cytosol_7. MNXR135934_c7, no gene assigned.
- MNXM66 + MNXM736318 => MNXM1103302 + MNXM739996 in the cytosol_7. MNXR145991_c7, encoded by HLX49_RS16445.
- H2O + MNXM739996 => MNXM1 + MNXM9 + MNXM739993 in the cytosol_7. MNXR145983_c7, no gene assigned.
- MNXM66 + MNXM736454 => MNXM1103302 + MNXM739999 in the cytosol_7. MNXR145993_c7, encoded by HLX49_RS16445.
- H2O + MNXM739999 => MNXM1 + MNXM9 + MNXM737494 in the cytosol_7. MNXR145985_c7, no gene assigned.
- MNXM66 + MNXM736321 => MNXM1103302 + MNXM5269 in the cytosol_7. MNXR135940_c7, encoded by HLX49_RS16445.
- H2O + MNXM5269 => MNXM1 + MNXM9 + MNXM162552 in the cytosol_7. MNXR135936_c7, no gene assigned.
- MNXM66 + MNXM8379 => MNXM1103302 + MNXM11392 in the cytosol_7. MNXR136255_c7, encoded by HLX49_RS16445.
- H2O + MNXM11392 => MNXM1 + MNXM9 + MNXM5129 in the cytosol_7. MNXR136261_c7, no gene assigned.
- MNXM66 + MNXM8377 => MNXM1103302 + MNXM11358 in the cytosol_7. MNXR136256_c7, encoded by HLX49_RS16445.
- H2O + MNXM11358 => MNXM1 + MNXM9 + MNXM5124 in the cytosol_7. MNXR136262_c7, no gene assigned.
- MNXM66 + MNXM8382 => MNXM1103302 + MNXM11398 in the cytosol_7. MNXR136257_c7, encoded by HLX49_RS16445.
- H2O + MNXM11398 => MNXM1 + MNXM9 + MNXM5132 in the cytosol_7. MNXR136263_c7, no gene assigned.
- MNXM66 + MNXM8381 => MNXM1103302 + MNXM11396 in the cytosol_7. MNXR136258_c7, encoded by HLX49_RS16445.
- H2O + MNXM11396 => MNXM1 + MNXM9 + MNXM5131 in the cytosol_7. MNXR136264_c7, no gene assigned.
- MNXM66 + MNXM8378 => MNXM1103302 + MNXM11360 in the cytosol_7. MNXR136259_c7, encoded by HLX49_RS16445.
- H2O + MNXM11360 => MNXM1 + MNXM9 + MNXM5125 in the cytosol_7. MNXR136265_c7, no gene assigned.
- MNXM66 + MNXM8380 => MNXM1103302 + MNXM11394 in the cytosol_7. MNXR136260_c7, encoded by HLX49_RS16445.
- H2O + MNXM11394 => MNXM1 + MNXM9 + MNXM5130 in the cytosol_7. MNXR136266_c7, no gene assigned.
- MNXM66 + MNXM1755 => MNXM77 + MNXM1843 in the cytosol_7. MNXR137661_c7, encoded by HLX49_RS16920.
- MNXM66 + MNXM723089 => MNXM77 + MNXM13204 in the cytosol_7. MNXR144907_c7, encoded by HLX49_RS16920.
- MNXM66 + MNXM740100 => MNXM376 + MNXM77 in the cytosol_7. MNXR137892_c7, encoded by HLX49_RS16920.
- MNXM66 + MNXM726235 => MNXM1103432 + MNXM740696 in the cytosol_7. MNXR135825_c7, encoded by HLX49_RS11750 or HLX49_RS11535.
- MNXM66 + MNXM728548 => MNXM740696 + MNXM734522 in the cytosol_7. MNXR151273_c7, encoded by HLX49_RS11535.
- MNXM66 + MNXM1103718 => MNXM11 + MNXM740148 in the cytosol_7. MNXR153689_c7, encoded by HLX49_RS12700.
- H2O + MNXM91047 => 2 MNXM1 + MNXM66 + MNXM900 in the cytosol_7. MNXR135845_c7, encoded by HLX49_RS07085.
- H2O + MNXM734941 => MNXM1 + MNXM66 + MNXM218 in the cytosol_7. MNXR145115_c7, encoded by HLX49_RS06295 and HLX49_RS06290 and HLX49_RS16120 and HLX49_RS03310.
- MNXM731834 + 2 MNXM731953 => 2 MNXM1 + MNXM23 + 2 MNXM731962 in the cytosol_7. MNXR151787_c7, encoded by HLX49_RS06180.
- MNXM731834 + MNXM232 => MNXM23 + MNXM191 in the cytosol_7. MNXR101039_c7, encoded by HLX49_RS10190 and HLX49_RS10180.
- H2O + MNXM817 => MNXM26 + MNXM741175 in the cytosol_7. MNXR95377_c7, encoded by HLX49_RS00800 or HLX49_RS10040.
- MNXM162 => MNXM1107753 in the cytosol_7. MNXR191572_c7_r, encoded by HLX49_RS08170.
- MNXM1107753 => MNXM162 in the cytosol_7. MNXR191572_c7, encoded by HLX49_RS08170.
- MNXM1107753 => MNXM3963 in the cytosol_7. MNXR173177_c7, encoded by HLX49_RS08170.
- MNXM3963 => MNXM1107753 in the cytosol_7. MNXR173177_c7_r, encoded by HLX49_RS08170.
- H2O + MNXM1092518 => MNXM3963 in the cytosol_7. MNXR173260_c7_r, encoded by HLX49_RS08170.
- MNXM89661 => MNXM1107753 in the cytosol_7. MNXR191571_c7_r, encoded by HLX49_RS08170.
- MNXM89661 => H2O + MNXM1092518 in the cytosol_7. MNXR191427_c7_r, encoded by HLX49_RS08170.
- MNXM733156 + MNXM733066 => MNXM1103841 + MNXM1676 in the cytosol_7. MNXR112794_c7, encoded by HLX49_RS02005.
- MNXM1103841 + MNXM1676 => MNXM733156 + MNXM733066 in the cytosol_7. MNXR112794_c7_r, encoded by HLX49_RS02005.
- H2O + MNXM735438 + MNXM3668 => MNXM732620 + MNXM69 + MNXM924 in the cytosol_7. MNXR109896_c7, encoded by HLX49_RS12370.
- H2O + MNXM5266 => MNXM9 + MNXM1771 in the cytosol_7. MNXR102560_c7, no gene assigned.
- H2O + MNXM5266 => MNXM1 + MNXM9 + MNXM162584 in the cytosol_7. MNXR135933_c7, no gene assigned.
- MNXM8 + MNXM728703 => MNXM1 + MNXM10 + MNXM5958 in the cytosol_7. MNXR135787_c7_r, encoded by HLX49_RS02090.
- MNXM8 + MNXM728793 => MNXM1 + MNXM10 + MNXM172 in the cytosol_7. MNXR145013_c7_r, encoded by HLX49_RS01000 or HLX49_RS02945 or HLX49_RS06010 or HLX49_RS05990 or HLX49_RS06195 or HLX49_RS12535 or HLX49_RS14525.
- MNXM8 + MNXM162484 => MNXM1 + MNXM10 + MNXM728720 in the cytosol_7. MNXR135785_c7_r, encoded by HLX49_RS04100 or HLX49_RS02090.
- H2O + MNXM507505 => MNXM9 + MNXM733314 in the cytosol_7. MNXR146377_c7, encoded by HLX49_RS09545.
- MNXM1103718 + MNXM733314 => MNXM1 + MNXM1102191 + MNXM507505 in the cytosol_7. MNXR134290_c7, encoded by HLX49_RS05295.
- MNXM1101474 + MNXM733314 => MNXM1 + MNXM507505 + MNXM1102128 in the cytosol_7. MNXR189046_c7, encoded by HLX49_RS05295.
- MNXM1103428 + MNXM733314 => MNXM1 + MNXM1104559 + MNXM507505 in the cytosol_7. MNXR134292_c7, encoded by HLX49_RS05295.
- H2O + MNXM740943 => MNXM1 + MNXM9 + MNXM725992 in the cytosol_7. MNXR147494_c7, no gene assigned.
- H2O + MNXM740943 => MNXM1 + MNXM9 + MNXM90562 in the cytosol_7. MNXR136187_c7, no gene assigned.
- MNXM739669 + MNXM5258 => MNXM1137674 + MNXM7630 in the cytosol_7. MNXR144688_c7, encoded by HLX49_RS09945 and HLX49_RS10095 and HLX49_RS16540.
- H2O + MNXM1137674 => 2 MNXM1 + MNXM9 + MNXM733032 in the cytosol_7. MNXR195399_c7, encoded by HLX49_RS07750.
- MNXM1137674 + MNXM7630 => MNXM739669 + MNXM5258 in the cytosol_7. MNXR144688_c7_r, encoded by HLX49_RS09945 and HLX49_RS10095 and HLX49_RS16540.
- MNXM418 + MNXM741486 => MNXM1 + MNXM26 + MNXM732923 in the cytosol_7. MNXR152862_c7, encoded by HLX49_RS04570 or HLX49_RS08290.
- MNXM1334 + MNXM732923 => MNXM9 + MNXM731932 in the cytosol_7. MNXR102639_c7, encoded by HLX49_RS09375.
- H2O + MNXM731932 => MNXM23 + MNXM729302 + MNXM733066 in the cytosol_7. MNXR104316_c7, encoded by HLX49_RS00440 or HLX49_RS06915 or HLX49_RS09375.
- MNXM418 + MNXM741486 => MNXM1 + MNXM26 + MNXM732924 in the cytosol_7. MNXR152863_c7, encoded by HLX49_RS04570 or HLX49_RS08290.
- H2O + MNXM3 + MNXM741486 => 2 MNXM1 + MNXM728294 + MNXM9 + MNXM1339 in the cytosol_7. MNXR146403_c7, encoded by HLX49_RS07805.
- H2O + MNXM5116 => MNXM1 + MNXM729302 + MNXM1107945 in the cytosol_7. MNXR153724_c7, encoded by HLX49_RS12595.
- MNXM1103718 + MNXM1107945 => MNXM1 + MNXM1102191 + MNXM1103932 in the cytosol_7. MNXR189052_c7, encoded by HLX49_RS05295.
- MNXM1101474 + MNXM1107945 => MNXM1 + MNXM1102128 + MNXM1103932 in the cytosol_7. MNXR108040_c7, encoded by HLX49_RS05295.
- MNXM1103428 + MNXM1107945 => MNXM1 + MNXM1104559 + MNXM1103932 in the cytosol_7. MNXR189916_c7, encoded by HLX49_RS05295.
- MNXM1107945 => MNXM1103987 in the cytosol_7. MNXR189145_c7_r, encoded by HLX49_RS02245 or HLX49_RS02250.
- 7 MNXM83 + MNXM1102546 => 7 MNXM1 + 7 MNXM11 + MNXM1137674 in the cytosol_7. MNXR195401_c7, encoded by HLX49_RS05145.
- MNXM83 + MNXM7287 => 3 MNXM1 + MNXM11 + MNXM731628 in the cytosol_7. MNXR112252_c7, encoded by HLX49_RS05145.
- MNXM83 + MNXM731628 => MNXM1 + MNXM11 + MNXM1137674 in the cytosol_7. MNXR110952_c7, encoded by HLX49_RS05145.
- MNXM83 + MNXM7288 => MNXM1 + MNXM11 + MNXM7287 in the cytosol_7. MNXR112251_c7, encoded by HLX49_RS05145.
- MNXM83 + MNXM7285 => MNXM1 + MNXM11 + MNXM7288 in the cytosol_7. MNXR112250_c7, encoded by HLX49_RS05145.
- MNXM83 + MNXM7286 => MNXM1 + MNXM11 + MNXM7285 in the cytosol_7. MNXR112249_c7, encoded by HLX49_RS05145.
- MNXM83 + MNXM1103344 => MNXM1 + MNXM11 + MNXM1102546 in the cytosol_7. MNXR191093_c7, encoded by HLX49_RS05145.
- MNXM4269 => MNXM1102965 in the cytosol_7. MNXR189060_c7_r, encoded by HLX49_RS08210.